A KEGG organism pathway
Organism: Chlamydia trachomatis L2b/CV204 (Prokaryotes > Bacteria > Chlamydiota > Chlamydia)
Genes are placed on KEGG's reference pathway by orthology. The organism may not use every step.

Reaction sequence 1
(1) UMP <=> UDP. ATP + UMP <=> ADP + UDP (R00158, EC 2.7.4.22). Catalysed by uridylate kinase: L2BCV204_00715.
(2) UDP <=> UTP. ATP + UDP <=> ADP + UTP (R00156, EC 2.7.4.6). Catalysed by nucleoside-diphosphate kinase: L2BCV204_00525.
(3) UTP => CTP. ATP + UTP + Ammonia <=> ADP + Orthophosphate + CTP (R00571, EC 6.3.4.2). Catalysed by CTP synthase: L2BCV204_00184. Alternatively: ATP + UTP + L-Glutamine + H2O <=> ADP + Orthophosphate + CTP + L-Glutamate (R00573, EC 6.3.4.2). Catalysed by CTP synthase: L2BCV204_00184.
(4) CTP <=> CDP. ATP + CDP <=> ADP + CTP (R00570, EC 2.7.4.6). Catalysed by nucleoside-diphosphate kinase: L2BCV204_00525.

Reaction sequence 2
(1) ADP => dADP. dADP + Thioredoxin disulfide + H2O <=> Thioredoxin + ADP (R02017, EC 1.17.4.1). Catalysed by ribonucleoside-diphosphate reductase alpha chain: L2BCV204_00880; ribonucleoside-diphosphate reductase beta chain: L2BCV204_00881.
(2) dADP => dATP. ATP + dADP <=> ADP + dATP (R01137, EC 2.7.4.6). Catalysed by nucleoside-diphosphate kinase: L2BCV204_00525.
(3) New starting compound: GDP => dGDP. dGDP + Thioredoxin disulfide + H2O <=> GDP + Thioredoxin (R02019, EC 1.17.4.1). Catalysed by ribonucleoside-diphosphate reductase alpha chain: L2BCV204_00880; ribonucleoside-diphosphate reductase beta chain: L2BCV204_00881.
(4) dGDP => dGTP. ATP + dGDP <=> ADP + dGTP (R01857, EC 2.7.4.6). Catalysed by nucleoside-diphosphate kinase: L2BCV204_00525.
(5) New starting compound: CDP => dCDP. dCDP + Thioredoxin disulfide + H2O <=> Thioredoxin + CDP (R02024, EC 1.17.4.1). Catalysed by ribonucleoside-diphosphate reductase alpha chain: L2BCV204_00880; ribonucleoside-diphosphate reductase beta chain: L2BCV204_00881.
(6) dCDP <=> dCTP. ATP + dCDP <=> ADP + dCTP (R02326, EC 2.7.4.6). Catalysed by nucleoside-diphosphate kinase: L2BCV204_00525.
(7) New starting compound: UDP => dUDP. dUDP + Thioredoxin disulfide + H2O <=> Thioredoxin + UDP (R02018, EC 1.17.4.1). Catalysed by ribonucleoside-diphosphate reductase alpha chain: L2BCV204_00880; ribonucleoside-diphosphate reductase beta chain: L2BCV204_00881.
(8) dUDP <=> dUTP. ATP + dUDP <=> ADP + dUTP (R02331, EC 2.7.4.6). Catalysed by nucleoside-diphosphate kinase: L2BCV204_00525.

Reaction sequence 3 (genes listed for only part of it)
(1) UDP => dUDP. Reaction R02018 (L2BCV204_00880, L2BCV204_00881), as in step 7 of reaction sequence 2.
(2) dUDP <=> dUTP. Reaction R02331 (L2BCV204_00525), as in step 8 of reaction sequence 2.
(3) dUTP => dUMP. dUTP + H2O <=> dUMP + Diphosphate (R02100, EC 3.6.1.23). Catalysed by dUTP diphosphatase: L2BCV204_00297.
(4) dUMP => dTMP. Reaction R02101 or R06613. No gene is listed for this step.
(5) dTMP => dTDP. ATP + dTMP <=> ADP + dTDP (R02094, EC 2.7.4.9). Catalysed by dTMP kinase: L2BCV204_00189.
(6) dTDP <=> dTTP. ATP + dTDP <=> ADP + dTTP (R02093, EC 2.7.4.6). Catalysed by nucleoside-diphosphate kinase: L2BCV204_00525.

Further reactions
UMP => Uridine. UMP + H2O <=> Uridine + Orthophosphate (R00963, EC 3.1.3.5). Catalysed by 5'/3'-nucleotidase: L2BCV204_00221.
dUMP => dUDP. ATP + dUMP <=> ADP + dUDP (R02098, EC 2.7.4.9). Catalysed by dTMP kinase: L2BCV204_00189.
dUMP => Deoxyuridine. dUMP + H2O <=> Deoxyuridine + Orthophosphate (R02102, EC 3.1.3.5). Catalysed by 5'/3'-nucleotidase: L2BCV204_00221.
dTMP => Thymidine. dTMP + H2O <=> Thymidine + Orthophosphate (R01569, EC 3.1.3.5). Catalysed by 5'/3'-nucleotidase: L2BCV204_00221.
dTTP => dTMP. dTTP + H2O <=> dTMP + Diphosphate (R11323, EC 3.6.1.-). Catalysed by nucleoside triphosphate pyrophosphatase: L2BCV204_00360.
UTP => UMP. UTP + H2O <=> UMP + Diphosphate (R00662, EC 3.6.1.-). Catalysed by nucleoside triphosphate pyrophosphatase: L2BCV204_00360.
CTP => CMP. CTP + H2O <=> CMP + Diphosphate (R00515, EC 3.6.1.-). Catalysed by nucleoside triphosphate pyrophosphatase: L2BCV204_00360.
CMP => Cytidine. CMP + H2O <=> Cytidine + Orthophosphate (R00511, EC 3.1.3.5). Catalysed by 5'/3'-nucleotidase: L2BCV204_00221.
CMP <=> CDP. ATP + CMP <=> ADP + CDP (R00512, EC 2.7.4.25). Catalysed by CMP/dCMP kinase: L2BCV204_00471.
dCMP => Deoxycytidine. dCMP + H2O <=> Deoxycytidine + Orthophosphate (R01664, EC 3.1.3.5). Catalysed by 5'/3'-nucleotidase: L2BCV204_00221.
dCMP <=> dCDP. ATP + dCMP <=> ADP + dCDP (R01665, EC 2.7.4.25). Catalysed by CMP/dCMP kinase: L2BCV204_00471.
2'-Deoxy-5-hydroxymethylcytidine-5'-diphosphate => 2'-Deoxy-5-hydroxymethylcytidine-5'-triphosphate. 2'-Deoxy-5-hydroxymethylcytidine-5'-diphosphate + ATP <=> 2'-Deoxy-5-hydroxymethylcytidine-5'-triphosphate + ADP (R00139, EC 2.7.4.6). Catalysed by nucleoside-diphosphate kinase: L2BCV204_00525.
dCTP => dUTP. dCTP + H2O <=> dUTP + Ammonia (R02325, EC 3.5.4.13). Catalysed by dCTP deaminase: L2BCV204_00041.
3'-UMP => Uridine. 3'-UMP + H2O <=> Uridine + Orthophosphate (R01877, EC 3.1.3.6). Catalysed by 5'/3'-nucleotidase: L2BCV204_00221.
3'-CMP => Cytidine. 3'-CMP + H2O <=> Cytidine + Orthophosphate (R02370, EC 3.1.3.6). Catalysed by 5'/3'-nucleotidase: L2BCV204_00221.

The pathway described above: Pyrimidine metabolism - Chlamydia trachomatis L2b/CV204
KEGG pathway ctrv00240
Class: Metabolism > Nucleotide metabolism

Modules complete in this genome
Pyrimidine ribonucleotide biosynthesis, UMP => UDP/UTP,CDP/CTP (M00052)
Deoxyribonucleotide biosynthesis, ADP/GDP/CDP/UDP => dATP/dGTP/dCTP/dUTP (M00053)
